Path2Models BMID000000140754: Polycyclic aromatic hydrocarbon degradation
Organism: Leuconostoc citreum (strain KM20)
3 reactions and 2 genes.
The model assigns no subsystems; reactions are grouped by the KEGG pathway of their KEGG reaction, so a group may be only a fragment of its pathway. Arrows are two-way because the pipeline did not curate directions.

1. R05657 (MNXR59905_i), EC 2.1.1.-
   1-phenanthrol + CH3-R <=> L-argininium(1+) + 1-methoxyphenanthrene  (intracellular)
   Genes: LCK_00195 or LCK_00636

2. R09180 (MNXR61052_i), EC 2.1.1.-
   CH3-R + 1-Hydroxy-6-methoxypyrene <=> 1,6-Dimethoxypyrene + L-argininium(1+)  (intracellular)
   Genes: LCK_00195 or LCK_00636

3. R09177 (MNXR18659_i), EC 2.1.1.-
   H(+) + S-adenosyl-L-homocysteine + 1-Methoxypyrene <=> S-adenosyl-L-methionine + 1-Hydroxypyrene  (intracellular)
   Genes: LCK_00195 or LCK_00636